Lactobacillus paracasei subsp. paracasei Lpp48 (Tjmoutinho/Lactobacillus): Transport
Organism: Lacticaseibacillus paracasei subsp. paracasei Lpp48
112 reactions and 123 genes.
The model file names no subsystems; reactions are grouped by the subsystem or pathway that their identifiers have in BiGG, VMH, KEGG or MetaCyc, so a group may be only a fragment of its pathway.

- 2 H+ [cytosol] + H2 [cytosol] + Ubiquinone-8 [cytosol] → 2 H+ [extracellular] + Ubiquinol-8 [cytosol]. hydrogenase (ubiquinone-8: 2 protons) (EC 1.18.99.1), encoded by 1256217_._3_._peg_._1228 or 1256217_._3_._peg_._375.
- H2O [cytosol] + ATP [cytosol] + L-methionine R-oxide [extracellular] → ADP [cytosol] + Phosphate [cytosol] + H+ [cytosol] + L-methionine R-oxide [cytosol]. L-methionine R-oxide transport via ABC system, encoded by (1256217_._3_._peg_._1204 or 1256217_._3_._peg_._2765) and 1256217_._3_._peg_._2763.
- H2O [cytosol] + ATP [cytosol] + Pb [cytosol] → ADP [cytosol] + Phosphate [cytosol] + H+ [cytosol] + Pb [extracellular]. Lead (Pb+2) ABC transporter, encoded by 1256217_._3_._peg_._1361 or 1256217_._3_._peg_._1362 or 1256217_._3_._peg_._1363 or 1256217_._3_._peg_._1538 or 1256217_._3_._peg_._2052.
- Glycine [extracellular] + H+ [extracellular] ⇌ Glycine [cytosol] + H+ [cytosol]. glycine transport in/out via proton symport (EC 2.A.3.1.-), encoded by 1256217_._3_._peg_._338.
- H2O [cytosol] + ATP [cytosol] + L-alanylglycine [extracellular] → ADP [cytosol] + Phosphate [cytosol] + H+ [cytosol] + L-alanylglycine [cytosol]. oligopeptide-transporting ATPase (EC 3.6.3.23, 3.A.1.5.-), encoded by (1256217_._3_._peg_._1955 or 1256217_._3_._peg_._2770 or 1256217_._3_._peg_._962 or 1256217_._3_._peg_._963) or (1256217_._3_._peg_._1710 or 1256217_._3_._peg_._1830 or 1256217_._3_._peg_._2371 or 1256217_._3_._peg_._960) or (1256217_._3_._peg_._1956 or 1256217_._3_._peg_._961) or (1256217_._3_._peg_._1831 or 1256217_._3_._peg_._1832 or 1256217_._3_._peg_._19 or 1256217_._3_._peg_._200 or 1256217_._3_._peg_._2373 or 1256217_._3_._peg_._268).
- H2O [cytosol] + ATP [cytosol] + ala-L-Thr-L [extracellular] → ADP [cytosol] + Phosphate [cytosol] + H+ [cytosol] + ala-L-Thr-L [cytosol]. Dipeptide transport via ABC system (ala-thr) (EC 3.A.1.5.-), encoded by (1256217_._3_._peg_._1955 or 1256217_._3_._peg_._2770 or 1256217_._3_._peg_._962 or 1256217_._3_._peg_._963) or (1256217_._3_._peg_._1710 or 1256217_._3_._peg_._1830 or 1256217_._3_._peg_._2371 or 1256217_._3_._peg_._960) or (1256217_._3_._peg_._1956 or 1256217_._3_._peg_._961) or (1256217_._3_._peg_._1831 or 1256217_._3_._peg_._1832 or 1256217_._3_._peg_._19 or 1256217_._3_._peg_._200 or 1256217_._3_._peg_._2373 or 1256217_._3_._peg_._268).
- H2O [cytosol] + ATP [cytosol] + ala-L-glu-L [extracellular] → ADP [cytosol] + Phosphate [cytosol] + H+ [cytosol] + ala-L-glu-L [cytosol]. Dipeptide transport via ABC system (ala-glu) (EC 3.A.1.5.-), encoded by (1256217_._3_._peg_._1955 or 1256217_._3_._peg_._2770 or 1256217_._3_._peg_._962 or 1256217_._3_._peg_._963) or (1256217_._3_._peg_._1710 or 1256217_._3_._peg_._1830 or 1256217_._3_._peg_._2371 or 1256217_._3_._peg_._960) or (1256217_._3_._peg_._1956 or 1256217_._3_._peg_._961) or (1256217_._3_._peg_._1831 or 1256217_._3_._peg_._1832 or 1256217_._3_._peg_._19 or 1256217_._3_._peg_._200 or 1256217_._3_._peg_._2373 or 1256217_._3_._peg_._268).
- Phosphoenolpyruvate [cytosol] + Salicin [extracellular] ⇌ Pyruvate [cytosol] + Salicin-6P [cytosol]. salicin transport via PEP:Pyr PTS, encoded by 1256217_._3_._peg_._186 and 1256217_._3_._peg_._186 and 1256217_._3_._peg_._186 and 1256217_._3_._peg_._2897.
- Phosphoenolpyruvate [cytosol] + GLUM [extracellular] ⇌ Pyruvate [cytosol] + D-Glucosamine phosphate [cytosol]. D-glucosamine transport via PEP:Pyr PTS, encoded by 1256217_._3_._peg_._2897.
- Phosphoenolpyruvate [cytosol] + D-Fructose [extracellular] ⇌ Pyruvate [cytosol] + D-fructose-1-phosphate [cytosol]. D-fructose transport via PEP:Pyr PTS, encoded by 1256217_._3_._peg_._120 and 1256217_._3_._peg_._120 and 1256217_._3_._peg_._2897.
- Phosphoenolpyruvate [cytosol] + D-Mannitol [extracellular] ⇌ Pyruvate [cytosol] + D-mannitol-1-phosphate [cytosol]. mannitol transport via PEP:Pyr PTS, encoded by (1256217_._3_._peg_._1411 or 1256217_._3_._peg_._1523) and (1256217_._3_._peg_._1411 or 1256217_._3_._peg_._1523) and 1256217_._3_._peg_._2897 and 1256217_._3_._peg_._908.
- Phosphoenolpyruvate [cytosol] + Maltose [extracellular] ⇌ Pyruvate [cytosol] + maltose-6-phosphate [cytosol]. maltose transport via PEP:Pyr PTS, encoded by 1256217_._3_._peg_._1713 and 1256217_._3_._peg_._1713 and 1256217_._3_._peg_._2897.
- Phosphoenolpyruvate [cytosol] + Sucrose [extracellular] ⇌ Pyruvate [cytosol] + 6-Phosphosucrose [cytosol]. sucrose transport via PEP:Pyr PTS, encoded by 1256217_._3_._peg_._2115 and 1256217_._3_._peg_._2115 and 1256217_._3_._peg_._2897.
- Phosphoenolpyruvate [cytosol] + Dulcose [extracellular] ⇌ Pyruvate [cytosol] + Galactitol 1-phosphate [cytosol]. Galactitol transport via PEP:Pyr PTS, encoded by (1256217_._3_._peg_._1666 or 1256217_._3_._peg_._2066 or 1256217_._3_._peg_._2600) and 1256217_._3_._peg_._2065 and 1256217_._3_._peg_._2067 and 1256217_._3_._peg_._2897.
- Phosphoenolpyruvate [cytosol] + N-Acetyl-D-glucosamine [extracellular] ⇌ Pyruvate [cytosol] + N-Acetyl-D-glucosamine 6-phosphate [cytosol]. N-Acetyl-D-glucosamine transport via PEP:Pyr PTS, encoded by 1256217_._3_._peg_._2897.
- Phosphoenolpyruvate [cytosol] + Ursin [extracellular] ⇌ Pyruvate [cytosol] + Arbutin-6P [cytosol]. arbutin transport via PEP:Pyr PTS, encoded by 1256217_._3_._peg_._186 and 1256217_._3_._peg_._186 and 1256217_._3_._peg_._186 and 1256217_._3_._peg_._2897.
- Phosphoenolpyruvate [cytosol] + LACT [extracellular] ⇌ Pyruvate [cytosol] + Lactose-6-phosphate [cytosol]. Lactose transport via PEP:Pyr PTS, encoded by 1256217_._3_._peg_._1849 or 1256217_._3_._peg_._2388 or 1256217_._3_._peg_._1849.
- Phosphoenolpyruvate [cytosol] + Sorbitol [extracellular] ⇌ Pyruvate [cytosol] + Sorbitol 6-phosphate [cytosol]. D-sorbitol transport via PEP:Pyr PTS, encoded by 1256217_._3_._peg_._2182 and 1256217_._3_._peg_._2184 and 1256217_._3_._peg_._2897.
- Phosphoenolpyruvate [cytosol] + D-Mannose [extracellular] ⇌ Pyruvate [cytosol] + D-mannose-6-phosphate [cytosol]. D-mannose transport via PEP:Pyr PTS, encoded by (1256217_._3_._peg_._1519 or 1256217_._3_._peg_._2885 or 1256217_._3_._peg_._652) or ((1256217_._3_._peg_._2886 or 1256217_._3_._peg_._653) and (1256217_._3_._peg_._544 or 1256217_._3_._peg_._654) and 1256217_._3_._peg_._2897 and 1256217_._3_._peg_._654).
- D-Glucose [extracellular] + Phosphoenolpyruvate [cytosol] ⇌ Pyruvate [cytosol] + D-glucose-6-phosphate [cytosol]. D-glucose transport via PEP:Pyr PTS, encoded by 1256217_._3_._peg_._2897 or (1256217_._3_._peg_._1713 and 1256217_._3_._peg_._1713).
- Phosphoenolpyruvate [cytosol] + TRHL [extracellular] ⇌ Pyruvate [cytosol] + Trehalose 6-phosphate [cytosol]. trehalose transport via PEP:Pyr PTS, encoded by 1256217_._3_._peg_._2897 and 1256217_._3_._peg_._320 and 1256217_._3_._peg_._320.
- Phosphoenolpyruvate [cytosol] + CELB [extracellular] ⇌ Pyruvate [cytosol] + cellobiose 6-phoshate [cytosol]. cellobiose transport via PEP:Pyr PTS, encoded by ((1256217_._3_._peg_._1195 or 1256217_._3_._peg_._231 or 1256217_._3_._peg_._2522 or 1256217_._3_._peg_._808 or 1256217_._3_._peg_._912) and (1256217_._3_._peg_._230 or 1256217_._3_._peg_._391 or 1256217_._3_._peg_._420 or 1256217_._3_._peg_._765 or 1256217_._3_._peg_._806)) or (1256217_._3_._peg_._2092 or 1256217_._3_._peg_._233 or 1256217_._3_._peg_._3019 or 1256217_._3_._peg_._392 or 1256217_._3_._peg_._805).
- H2O [cytosol] + ATP [cytosol] + Cd2+ [cytosol] → ADP [cytosol] + Phosphate [cytosol] + H+ [cytosol] + Cd2+ [extracellular]. Cadmium-translocating P-type ATPase (EC 3.6.3.3, 3.6.3.46, 3.A.3.-.-), encoded by 1256217_._3_._peg_._1361 or 1256217_._3_._peg_._1362 or 1256217_._3_._peg_._1363 or 1256217_._3_._peg_._1538 or 1256217_._3_._peg_._2052.
- H2O [cytosol] + ATP [cytosol] + Glycerol-3-phosphate [extracellular] → ADP [cytosol] + Phosphate [cytosol] + H+ [cytosol] + Glycerol-3-phosphate [cytosol]. ATP phosphohydrolase (glycerol-3-phosphate-importing) (EC 3.6.3.20, 7.6.2.j), encoded by 1256217_._3_._peg_._1088 or 1256217_._3_._peg_._1090 or 1256217_._3_._peg_._1089.
- H2O [cytosol] → H2O [extracellular]. H2Ot5, no gene assigned.
- H2O [cytosol] + ATP [cytosol] + Cys-Gly [extracellular] → ADP [cytosol] + Phosphate [cytosol] + H+ [cytosol] + Cys-Gly [cytosol]. oligopeptide-transporting ATPase (EC 3.6.3.23, 3.A.1.5.-), encoded by (1256217_._3_._peg_._1955 or 1256217_._3_._peg_._2770 or 1256217_._3_._peg_._962 or 1256217_._3_._peg_._963) or (1256217_._3_._peg_._1710 or 1256217_._3_._peg_._1830 or 1256217_._3_._peg_._2371 or 1256217_._3_._peg_._960) or (1256217_._3_._peg_._1956 or 1256217_._3_._peg_._961) or (1256217_._3_._peg_._1831 or 1256217_._3_._peg_._1832 or 1256217_._3_._peg_._19 or 1256217_._3_._peg_._200 or 1256217_._3_._peg_._2373 or 1256217_._3_._peg_._268).
- H+ [extracellular] + GLCN [extracellular] ⇌ H+ [cytosol] + GLCN [cytosol]. D-gluconate transport via proton symport, reversible, encoded by 1256217_._3_._peg_._1973.
- NH3 [extracellular] ⇌ NH3 [cytosol]. Ammonia transport via diffusion, encoded by 1256217_._3_._peg_._2082 or 1256217_._3_._peg_._2841.
- H2O [cytosol] + ATP [cytosol] + hexanesulfonate [extracellular] → ADP [cytosol] + Phosphate [cytosol] + H+ [cytosol] + hexanesulfonate [cytosol]. hexanesulfonate transport via ABC system, encoded by 1256217_._3_._peg_._1357.
- H2O [cytosol] + ATP [cytosol] + Fe2+ [extracellular] → ADP [cytosol] + Phosphate [cytosol] + H+ [cytosol] + Fe2+ [cytosol]. iron (II) transport via ABC system, encoded by 1256217_._3_._peg_._1835 or 1256217_._3_._peg_._1836.
- H2O [cytosol] + ATP [cytosol] + Gly-Met [extracellular] → ADP [cytosol] + Phosphate [cytosol] + H+ [cytosol] + Gly-Met [cytosol]. oligopeptide-transporting ATPase (EC 3.6.3.23, 3.A.1.5.-), encoded by (1256217_._3_._peg_._1955 or 1256217_._3_._peg_._2770 or 1256217_._3_._peg_._962 or 1256217_._3_._peg_._963) or (1256217_._3_._peg_._1710 or 1256217_._3_._peg_._1830 or 1256217_._3_._peg_._2371 or 1256217_._3_._peg_._960) or (1256217_._3_._peg_._1956 or 1256217_._3_._peg_._961) or (1256217_._3_._peg_._1831 or 1256217_._3_._peg_._1832 or 1256217_._3_._peg_._19 or 1256217_._3_._peg_._200 or 1256217_._3_._peg_._2373 or 1256217_._3_._peg_._268).
- H2O [cytosol] + ATP [cytosol] + Phosphate [extracellular] ⇌ ADP [cytosol] + 2 Phosphate [cytosol] + H+ [cytosol]. phosphate-transporting ATPase (EC 3.6.3.27, 3.A.1.7.-, 7.3.2.1), encoded by (1256217_._3_._peg_._2437 or 1256217_._3_._peg_._958 or 1256217_._3_._peg_._959) and (1256217_._3_._peg_._2924 or 1256217_._3_._peg_._2925) and 1256217_._3_._peg_._2926.
- H2O [cytosol] + ATP [cytosol] + L-Methionine [extracellular] → ADP [cytosol] + Phosphate [cytosol] + L-Methionine [cytosol] + H+ [cytosol]. nonpolar-amino-acid-transporting ATPase (EC 3.6.3.22), encoded by (1256217_._3_._peg_._1204 or 1256217_._3_._peg_._2765) and 1256217_._3_._peg_._2763.
- 0.5 O2 [cytosol] + 2.5 H+ [cytosol] + Ubiquinol-8 [cytosol] → H2O [cytosol] + 2.5 H+ [extracellular] + Ubiquinone-8 [cytosol]. cytochrome oxidase bo3 (ubiquinol-8: 2.5 protons), encoded by (1256217_._3_._peg_._1228 or 1256217_._3_._peg_._374) and (1256217_._3_._peg_._1228 or 1256217_._3_._peg_._375).
- H2O [cytosol] + ATP [cytosol] + Choline sulfate [extracellular] → ADP [cytosol] + Phosphate [cytosol] + H+ [cytosol] + Choline sulfate [cytosol]. Choline ABC transport, encoded by 1256217_._3_._peg_._1084.
- H2O [cytosol] + ATP [cytosol] + Zn2+ [extracellular] → ADP [cytosol] + Phosphate [cytosol] + Zn2+ [cytosol] + H+ [cytosol]. zinc transport via ABC system (EC 3.A.1.15.-, 7.2.2.s), encoded by 1256217_._3_._peg_._1984.
- H2O [cytosol] + ATP [cytosol] + Choline [extracellular] → ADP [cytosol] + Phosphate [cytosol] + H+ [cytosol] + Choline [cytosol]. choline transport via ABC system, encoded by 1256217_._3_._peg_._1084.
- H2O [cytosol] + ATP [cytosol] + ala-L-asp-L [extracellular] → ADP [cytosol] + Phosphate [cytosol] + H+ [cytosol] + ala-L-asp-L [cytosol]. oligopeptide-transporting ATPase (EC 3.6.3.23, 3.A.1.5.-), encoded by (1256217_._3_._peg_._1955 or 1256217_._3_._peg_._2770 or 1256217_._3_._peg_._962 or 1256217_._3_._peg_._963) or (1256217_._3_._peg_._1710 or 1256217_._3_._peg_._1830 or 1256217_._3_._peg_._2371 or 1256217_._3_._peg_._960) or (1256217_._3_._peg_._1956 or 1256217_._3_._peg_._961) or (1256217_._3_._peg_._1831 or 1256217_._3_._peg_._1832 or 1256217_._3_._peg_._19 or 1256217_._3_._peg_._200 or 1256217_._3_._peg_._2373 or 1256217_._3_._peg_._268).
- H+ [extracellular] + Melibiose [extracellular] ⇌ H+ [cytosol] + Melibiose [cytosol]. melibiose transport in via symport, encoded by 1256217_._3_._peg_._2860.
- H2O [cytosol] + ATP [cytosol] + ethanesulfonate [extracellular] → ADP [cytosol] + Phosphate [cytosol] + H+ [cytosol] + ethanesulfonate [cytosol]. ethanesulfonate transport via ABC system, encoded by 1256217_._3_._peg_._1357.
- H2O [cytosol] + ATP [cytosol] + Taurine [extracellular] → ADP [cytosol] + Phosphate [cytosol] + H+ [cytosol] + Taurine [cytosol]. ATP phosphohydrolase (taurine-importing) (EC 3.6.3.36, 3.A.1.17.-), encoded by 1256217_._3_._peg_._1357.
- H2O [cytosol] + ATP [cytosol] + Gly-Phe [extracellular] → ADP [cytosol] + Phosphate [cytosol] + H+ [cytosol] + Gly-Phe [cytosol]. Gly-Phe ABC transporters (EC 3.A.1.5.-), encoded by (1256217_._3_._peg_._1955 or 1256217_._3_._peg_._2770 or 1256217_._3_._peg_._962 or 1256217_._3_._peg_._963) or (1256217_._3_._peg_._1710 or 1256217_._3_._peg_._1830 or 1256217_._3_._peg_._2371 or 1256217_._3_._peg_._960) or (1256217_._3_._peg_._1956 or 1256217_._3_._peg_._961) or (1256217_._3_._peg_._1831 or 1256217_._3_._peg_._1832 or 1256217_._3_._peg_._19 or 1256217_._3_._peg_._200 or 1256217_._3_._peg_._2373 or 1256217_._3_._peg_._268).
- H+ [extracellular] + D-Serine [extracellular] ⇌ H+ [cytosol] + D-Serine [cytosol]. D-serine transport via proton symport (EC 2.A.3.1.-), encoded by 1256217_._3_._peg_._338.
- L-Serine [extracellular] + H+ [extracellular] ⇌ L-Serine [cytosol] + H+ [cytosol]. SERt2 (EC 2.A.42.-.-), encoded by 1256217_._3_._peg_._338.
- H+ [extracellular] + Xylose [extracellular] ⇌ H+ [cytosol] + Xylose [cytosol]. D-xylose transport in via proton symport, encoded by 1256217_._3_._peg_._328.
- H2O [cytosol] + ATP [cytosol] + D-Methionine [extracellular] → ADP [cytosol] + Phosphate [cytosol] + H+ [cytosol] + D-Methionine [cytosol]. D-methionine transport via ABC system (EC 7.4.2.j), encoded by (1256217_._3_._peg_._1204 or 1256217_._3_._peg_._2765) and 1256217_._3_._peg_._2763.
- H2O [cytosol] + ATP [cytosol] + Butyro-betaine [extracellular] → ADP [cytosol] + Phosphate [cytosol] + H+ [cytosol] + Butyro-betaine [cytosol]. Butyro-betaine ABC transport, encoded by (1256217_._3_._peg_._1533 or 1256217_._3_._peg_._2915) and (1256217_._3_._peg_._178 or 1256217_._3_._peg_._2914) and 1256217_._3_._peg_._2915.
- H2O [cytosol] + ATP [cytosol] + Gly-Cys [extracellular] → ADP [cytosol] + Phosphate [cytosol] + H+ [cytosol] + Gly-Cys [cytosol]. Gly-Cys ABC transporters (EC 3.A.1.5.-), encoded by (1256217_._3_._peg_._1955 or 1256217_._3_._peg_._2770 or 1256217_._3_._peg_._962 or 1256217_._3_._peg_._963) or (1256217_._3_._peg_._1710 or 1256217_._3_._peg_._1830 or 1256217_._3_._peg_._2371 or 1256217_._3_._peg_._960) or (1256217_._3_._peg_._1956 or 1256217_._3_._peg_._961) or (1256217_._3_._peg_._1831 or 1256217_._3_._peg_._1832 or 1256217_._3_._peg_._19 or 1256217_._3_._peg_._200 or 1256217_._3_._peg_._2373 or 1256217_._3_._peg_._268).
- H+ [extracellular] + XAN [extracellular] ⇌ H+ [cytosol] + XAN [cytosol]. Xanthine ion-coupled transport (EC 2.A.40.-.-), encoded by 1256217_._3_._peg_._1085.
- H2O [cytosol] + ATP [cytosol] + Gly-Gln [extracellular] → ADP [cytosol] + Phosphate [cytosol] + H+ [cytosol] + Gly-Gln [cytosol]. oligopeptide-transporting ATPase (EC 3.6.3.23, 3.A.1.5.-), encoded by (1256217_._3_._peg_._1955 or 1256217_._3_._peg_._2770 or 1256217_._3_._peg_._962 or 1256217_._3_._peg_._963) or (1256217_._3_._peg_._1710 or 1256217_._3_._peg_._1830 or 1256217_._3_._peg_._2371 or 1256217_._3_._peg_._960) or (1256217_._3_._peg_._1956 or 1256217_._3_._peg_._961) or (1256217_._3_._peg_._1831 or 1256217_._3_._peg_._1832 or 1256217_._3_._peg_._19 or 1256217_._3_._peg_._200 or 1256217_._3_._peg_._2373 or 1256217_._3_._peg_._268).
- H+ [extracellular] + Riboflavin [extracellular] ⇌ H+ [cytosol] + Riboflavin [cytosol]. riboflavin transport in via proton symport, encoded by 1256217_._3_._peg_._2108.
- H2O [cytosol] + ATP [cytosol] + Amylotriose [extracellular] → ADP [cytosol] + Phosphate [cytosol] + H+ [cytosol] + Amylotriose [cytosol]. ATP phosphohydrolase (disaccharide-importing) (EC 3.6.3.18), encoded by 1256217_._3_._peg_._1766.
- H+ [extracellular] + D-Alanine [extracellular] ⇌ H+ [cytosol] + D-Alanine [cytosol]. D-alanine transport via proton symport (EC 2.A.3.1.-), encoded by 1256217_._3_._peg_._338 or 1256217_._3_._peg_._338.
- H2O [cytosol] + ATP [cytosol] + Thyminose [extracellular] → ADP [cytosol] + Phosphate [cytosol] + H+ [cytosol] + Thyminose [cytosol]. monosaccharide-transporting ATPase (EC 3.6.3.17), encoded by (1256217_._3_._peg_._2189 or 1256217_._3_._peg_._2465) and (1256217_._3_._peg_._2190 or 1256217_._3_._peg_._2466) and (1256217_._3_._peg_._2191 or 1256217_._3_._peg_._873).
- H2O [cytosol] + ATP [cytosol] + Maltose [extracellular] → ADP [cytosol] + Phosphate [cytosol] + H+ [cytosol] + Maltose [cytosol]. Maltose-ABC transport (EC 3.6.3.18, 3.6.3.19, 3.A.1.1.-), encoded by 1256217_._3_._peg_._1766.
- H2O [cytosol] + ATP [cytosol] + Isethionate [extracellular] → ADP [cytosol] + Phosphate [cytosol] + H+ [cytosol] + Isethionate [cytosol]. Isethionate transport via ABC system, encoded by 1256217_._3_._peg_._1357.
- H2O [cytosol] + ATP [cytosol] + butanesulfonate [extracellular] → ADP [cytosol] + Phosphate [cytosol] + H+ [cytosol] + butanesulfonate [cytosol]. butanesulfonate transport via ABC system, encoded by 1256217_._3_._peg_._1357.
- L-Lysine [extracellular] + H+ [extracellular] ⇌ L-Lysine [cytosol] + H+ [cytosol]. L-lysine reversible transport via proton symport, encoded by 1256217_._3_._peg_._1771 or 1256217_._3_._peg_._1772 or 1256217_._3_._peg_._2927 or 1256217_._3_._peg_._845.
- H2O [cytosol] + ATP [cytosol] + BET [extracellular] → ADP [cytosol] + Phosphate [cytosol] + H+ [cytosol] + BET [cytosol]. Glycine betaine transport via ABC system (EC 3.A.1.12.-), encoded by ((1256217_._3_._peg_._1533 or 1256217_._3_._peg_._2915) and (1256217_._3_._peg_._178 or 1256217_._3_._peg_._2914) and 1256217_._3_._peg_._2915) or (1256217_._3_._peg_._178 or 1256217_._3_._peg_._2914).
- H2O [cytosol] + ATP [cytosol] + Gly-Tyr [extracellular] → ADP [cytosol] + Phosphate [cytosol] + H+ [cytosol] + Gly-Tyr [cytosol]. Gly-Try ABC transporters (EC 3.A.1.5.-), encoded by (1256217_._3_._peg_._1955 or 1256217_._3_._peg_._2770 or 1256217_._3_._peg_._962 or 1256217_._3_._peg_._963) or (1256217_._3_._peg_._1710 or 1256217_._3_._peg_._1830 or 1256217_._3_._peg_._2371 or 1256217_._3_._peg_._960) or (1256217_._3_._peg_._1956 or 1256217_._3_._peg_._961) or (1256217_._3_._peg_._1831 or 1256217_._3_._peg_._1832 or 1256217_._3_._peg_._19 or 1256217_._3_._peg_._200 or 1256217_._3_._peg_._2373 or 1256217_._3_._peg_._268).
- H2O [cytosol] + ATP [cytosol] + fe3 [extracellular] → ADP [cytosol] + Phosphate [cytosol] + H+ [cytosol] + fe3 [cytosol]. ATP phosphohydrolase (ferric-ion-transporting) (EC 3.6.3.30, 7.2.2.e), no gene assigned.
- H+ [cytosol] + Na+ [extracellular] ⇌ H+ [extracellular] + Na+ [cytosol]. Proton sodium antiport, encoded by 1256217_._3_._peg_._2307 or 1256217_._3_._peg_._2242 or 1256217_._3_._peg_._2242.
- Mn2+ [extracellular] + H+ [extracellular] → Mn2+ [cytosol] + H+ [cytosol]. manganese transport in via proton symport (EC 2.A.55.-.-), encoded by 1256217_._3_._peg_._1270 or 1256217_._3_._peg_._172 or 1256217_._3_._peg_._173 or 1256217_._3_._peg_._2292.
- Co2+ [cytosol] ⇌ Co2+ [extracellular]. cobalt transport in/out via permease (no H+), encoded by 1256217_._3_._peg_._1575 or 1256217_._3_._peg_._1723 or 1256217_._3_._peg_._1724 or 1256217_._3_._peg_._2802.
- H2O [cytosol] + ATP [cytosol] + ARSENOBETAINE [extracellular] → ADP [cytosol] + Phosphate [cytosol] + H+ [cytosol] + ARSENOBETAINE [cytosol]. arsenobetaine transport in via ABC system, encoded by (1256217_._3_._peg_._1533 or 1256217_._3_._peg_._2915) and (1256217_._3_._peg_._178 or 1256217_._3_._peg_._2914) and 1256217_._3_._peg_._2915.
- H2O [cytosol] + ATP [cytosol] + L-Methionine S-oxide [extracellular] → ADP [cytosol] + Phosphate [cytosol] + H+ [cytosol] + L-Methionine S-oxide [cytosol]. L-methionine S-oxide transport via ABC system, encoded by (1256217_._3_._peg_._1204 or 1256217_._3_._peg_._2765) and 1256217_._3_._peg_._2763.
- H2O [cytosol] + ATP [cytosol] + Hg2+ [cytosol] → ADP [cytosol] + Phosphate [cytosol] + H+ [cytosol] + Hg2+ [extracellular]. Mercury (Hg+2) ABC transporter, encoded by 1256217_._3_._peg_._1361 or 1256217_._3_._peg_._1362 or 1256217_._3_._peg_._1363 or 1256217_._3_._peg_._1538 or 1256217_._3_._peg_._2052.
- H2O [cytosol] + ATP [cytosol] + Ala-Leu [extracellular] → ADP [cytosol] + Phosphate [cytosol] + H+ [cytosol] + Ala-Leu [cytosol]. oligopeptide-transporting ATPase (EC 3.6.3.23, 3.A.1.5.-), encoded by (1256217_._3_._peg_._1955 or 1256217_._3_._peg_._2770 or 1256217_._3_._peg_._962 or 1256217_._3_._peg_._963) or (1256217_._3_._peg_._1710 or 1256217_._3_._peg_._1830 or 1256217_._3_._peg_._2371 or 1256217_._3_._peg_._960) or (1256217_._3_._peg_._1956 or 1256217_._3_._peg_._961) or (1256217_._3_._peg_._1831 or 1256217_._3_._peg_._1832 or 1256217_._3_._peg_._19 or 1256217_._3_._peg_._200 or 1256217_._3_._peg_._2373 or 1256217_._3_._peg_._268).
- H2O [cytosol] + ATP [cytosol] + L-Cysteate [extracellular] → ADP [cytosol] + Phosphate [cytosol] + H+ [cytosol] + L-Cysteate [cytosol]. cysteate transport via ABC system, encoded by 1256217_._3_._peg_._1357.
- H2O [cytosol] + ATP [cytosol] + gly-asp-L [extracellular] → ADP [cytosol] + Phosphate [cytosol] + H+ [cytosol] + gly-asp-L [cytosol]. oligopeptide-transporting ATPase (EC 3.6.3.23), encoded by (1256217_._3_._peg_._1955 or 1256217_._3_._peg_._2770 or 1256217_._3_._peg_._962 or 1256217_._3_._peg_._963) or (1256217_._3_._peg_._1710 or 1256217_._3_._peg_._1830 or 1256217_._3_._peg_._2371 or 1256217_._3_._peg_._960) or (1256217_._3_._peg_._1956 or 1256217_._3_._peg_._961) or (1256217_._3_._peg_._1831 or 1256217_._3_._peg_._1832 or 1256217_._3_._peg_._19 or 1256217_._3_._peg_._200 or 1256217_._3_._peg_._2373 or 1256217_._3_._peg_._268).
- H2O [cytosol] + ATP [cytosol] + MOPS [extracellular] → ADP [cytosol] + Phosphate [cytosol] + H+ [cytosol] + MOPS [cytosol]. MOPS transport via ABC system, encoded by 1256217_._3_._peg_._1357.
- 0.5 O2 [cytosol] + 2 H+ [cytosol] + Menaquinol 8 [cytosol] → H2O [cytosol] + 2 H+ [extracellular] + Menaquinone 8 [cytosol]. cytochrome oxidase bd (menaquinol-8: 2 protons), encoded by (1256217_._3_._peg_._1228 or 1256217_._3_._peg_._375) or (1256217_._3_._peg_._1228 or 1256217_._3_._peg_._374).
- H2O [cytosol] + ATP [cytosol] + crotonobetaine [extracellular] → ADP [cytosol] + Phosphate [cytosol] + H+ [cytosol] + crotonobetaine [cytosol]. Crotono-betaine ABC transport, encoded by (1256217_._3_._peg_._1533 or 1256217_._3_._peg_._2915) and (1256217_._3_._peg_._178 or 1256217_._3_._peg_._2914) and 1256217_._3_._peg_._2915.
- H2O [cytosol] + ATP [cytosol] + Sulfoacetate [extracellular] → ADP [cytosol] + Phosphate [cytosol] + H+ [cytosol] + Sulfoacetate [cytosol]. sulfoacetate transport via ABC system, encoded by 1256217_._3_._peg_._1357.
- H2O [cytosol] + ATP [cytosol] + gly-pro-L [extracellular] → ADP [cytosol] + Phosphate [cytosol] + H+ [cytosol] + gly-pro-L [cytosol]. Dipeptide transport via ABC system (gly-pro-L) (EC 3.A.1.5.-), encoded by (1256217_._3_._peg_._1955 or 1256217_._3_._peg_._2770 or 1256217_._3_._peg_._962 or 1256217_._3_._peg_._963) or (1256217_._3_._peg_._1710 or 1256217_._3_._peg_._1830 or 1256217_._3_._peg_._2371 or 1256217_._3_._peg_._960) or (1256217_._3_._peg_._1956 or 1256217_._3_._peg_._961) or (1256217_._3_._peg_._1831 or 1256217_._3_._peg_._1832 or 1256217_._3_._peg_._19 or 1256217_._3_._peg_._200 or 1256217_._3_._peg_._2373 or 1256217_._3_._peg_._268).
- H2O [cytosol] + ATP [cytosol] + Maltohexaose [extracellular] → ADP [cytosol] + Phosphate [cytosol] + H+ [cytosol] + Maltohexaose [cytosol]. maltohexaose transport via ABC system, encoded by 1256217_._3_._peg_._1766.
- H2O [cytosol] + ATP [cytosol] + Gly-Leu [extracellular] → ADP [cytosol] + Phosphate [cytosol] + H+ [cytosol] + Gly-Leu [cytosol]. Gly-Leu ABC transporters (EC 3.A.1.5.-), encoded by (1256217_._3_._peg_._1955 or 1256217_._3_._peg_._2770 or 1256217_._3_._peg_._962 or 1256217_._3_._peg_._963) or (1256217_._3_._peg_._1710 or 1256217_._3_._peg_._1830 or 1256217_._3_._peg_._2371 or 1256217_._3_._peg_._960) or (1256217_._3_._peg_._1956 or 1256217_._3_._peg_._961) or (1256217_._3_._peg_._1831 or 1256217_._3_._peg_._1832 or 1256217_._3_._peg_._19 or 1256217_._3_._peg_._200 or 1256217_._3_._peg_._2373 or 1256217_._3_._peg_._268).
- H2O [cytosol] + ATP [cytosol] + Mn2+ [extracellular] → ADP [cytosol] + Phosphate [cytosol] + Mn2+ [cytosol] + H+ [cytosol]. ABC-type manganese permease complex (EC 3.6.3.35, 3.A.1.15.-, 7.2.2.c), encoded by 1256217_._3_._peg_._1425 and 1256217_._3_._peg_._1426 and 1256217_._3_._peg_._1427.
- O2 [extracellular] ⇌ O2 [cytosol]. O2 transport via diffusion, no gene assigned.
- H2O [cytosol] + ATP [cytosol] + gly-glu-L [extracellular] → ADP [cytosol] + Phosphate [cytosol] + H+ [cytosol] + gly-glu-L [cytosol]. Dipeptide transport via ABC system (gly-glu), encoded by (1256217_._3_._peg_._1955 or 1256217_._3_._peg_._2770 or 1256217_._3_._peg_._962 or 1256217_._3_._peg_._963) or (1256217_._3_._peg_._1710 or 1256217_._3_._peg_._1830 or 1256217_._3_._peg_._2371 or 1256217_._3_._peg_._960) or (1256217_._3_._peg_._1956 or 1256217_._3_._peg_._961) or (1256217_._3_._peg_._1831 or 1256217_._3_._peg_._1832 or 1256217_._3_._peg_._19 or 1256217_._3_._peg_._200 or 1256217_._3_._peg_._2373 or 1256217_._3_._peg_._268).
- H2O [cytosol] + ATP [cytosol] + methanesulfonate [extracellular] → ADP [cytosol] + Phosphate [cytosol] + H+ [cytosol] + methanesulfonate [cytosol]. methanesulfonate transport via ABC system, encoded by 1256217_._3_._peg_._1357.
- H2O [cytosol] + ATP [cytosol] + Ala-Gln [extracellular] → ADP [cytosol] + Phosphate [cytosol] + H+ [cytosol] + Ala-Gln [cytosol]. oligopeptide-transporting ATPase (EC 3.6.3.23, 3.A.1.5.-), encoded by (1256217_._3_._peg_._1955 or 1256217_._3_._peg_._2770 or 1256217_._3_._peg_._962 or 1256217_._3_._peg_._963) or (1256217_._3_._peg_._1710 or 1256217_._3_._peg_._1830 or 1256217_._3_._peg_._2371 or 1256217_._3_._peg_._960) or (1256217_._3_._peg_._1956 or 1256217_._3_._peg_._961) or (1256217_._3_._peg_._1831 or 1256217_._3_._peg_._1832 or 1256217_._3_._peg_._19 or 1256217_._3_._peg_._200 or 1256217_._3_._peg_._2373 or 1256217_._3_._peg_._268).
- H+ [extracellular] + Uracil [extracellular] ⇌ H+ [cytosol] + Uracil [cytosol]. Uracil permease (EC 2.A.40.-.-), encoded by 1256217_._3_._peg_._273.
- H2O [cytosol] + ATP [cytosol] + L-Glutamine [extracellular] → ADP [cytosol] + Phosphate [cytosol] + L-Glutamine [cytosol] + H+ [cytosol]. ATP phosphohydrolase (polar-amino-acid-importing) (EC 3.6.3.21, 7.4.2.1), encoded by 1256217_._3_._peg_._1452 or 1256217_._3_._peg_._1625.
- H2O [cytosol] + ATP [cytosol] + met-L-ala-L [extracellular] → ADP [cytosol] + Phosphate [cytosol] + H+ [cytosol] + met-L-ala-L [cytosol]. Dipeptide transport via ABC system (met-ala) (EC 3.A.1.5.-), encoded by (1256217_._3_._peg_._1955 or 1256217_._3_._peg_._2770 or 1256217_._3_._peg_._962 or 1256217_._3_._peg_._963) or (1256217_._3_._peg_._1710 or 1256217_._3_._peg_._1830 or 1256217_._3_._peg_._2371 or 1256217_._3_._peg_._960) or (1256217_._3_._peg_._1956 or 1256217_._3_._peg_._961) or (1256217_._3_._peg_._1831 or 1256217_._3_._peg_._1832 or 1256217_._3_._peg_._19 or 1256217_._3_._peg_._200 or 1256217_._3_._peg_._2373 or 1256217_._3_._peg_._268).
- H2O [cytosol] + ATP [cytosol] + gly-asn-L [extracellular] → ADP [cytosol] + Phosphate [cytosol] + H+ [cytosol] + gly-asn-L [cytosol]. Dipeptide transport via ABC system (gly-asn) (EC 3.A.1.5.-), encoded by (1256217_._3_._peg_._1955 or 1256217_._3_._peg_._2770 or 1256217_._3_._peg_._962 or 1256217_._3_._peg_._963) or (1256217_._3_._peg_._1710 or 1256217_._3_._peg_._1830 or 1256217_._3_._peg_._2371 or 1256217_._3_._peg_._960) or (1256217_._3_._peg_._1956 or 1256217_._3_._peg_._961) or (1256217_._3_._peg_._1831 or 1256217_._3_._peg_._1832 or 1256217_._3_._peg_._19 or 1256217_._3_._peg_._200 or 1256217_._3_._peg_._2373 or 1256217_._3_._peg_._268).
- K+ [extracellular] ⇌ K+ [cytosol]. Potassium uptake (EC 1.A.1.-.-), encoded by 1256217_._3_._peg_._668.
- H2O [cytosol] + ATP [cytosol] + Ala-His [extracellular] → ADP [cytosol] + Phosphate [cytosol] + H+ [cytosol] + Ala-His [cytosol]. oligopeptide-transporting ATPase (EC 3.6.3.23, 3.A.1.5.-), encoded by (1256217_._3_._peg_._1955 or 1256217_._3_._peg_._2770 or 1256217_._3_._peg_._962 or 1256217_._3_._peg_._963) or (1256217_._3_._peg_._1710 or 1256217_._3_._peg_._1830 or 1256217_._3_._peg_._2371 or 1256217_._3_._peg_._960) or (1256217_._3_._peg_._1956 or 1256217_._3_._peg_._961) or (1256217_._3_._peg_._1831 or 1256217_._3_._peg_._1832 or 1256217_._3_._peg_._19 or 1256217_._3_._peg_._200 or 1256217_._3_._peg_._2373 or 1256217_._3_._peg_._268).
- H2O [cytosol] + ATP [cytosol] + Thiamin [extracellular] → ADP [cytosol] + Phosphate [cytosol] + H+ [cytosol] + Thiamin [cytosol]. thiamine transport via ABC system (EC 7.6.2.p), encoded by 1256217_._3_._peg_._2367 and 1256217_._3_._peg_._2368.
- CO2 [extracellular] ⇌ CO2 [cytosol]. CO2 transporter via diffusion, no gene assigned.
- H+ [extracellular] + ocdca [extracellular] → H+ [cytosol] + ocdca [cytosol]. Octadecanoate transport via proton symport, no gene assigned.
- Sulfate [extracellular] + H+ [extracellular] → Sulfate [cytosol] + H+ [cytosol]. sulfate transport in via proton symport (EC 2.A.53.-.-), no gene assigned.
- Ca2+ [extracellular] + H+ [cytosol] → Ca2+ [cytosol] + H+ [extracellular]. calcium transport in/out via proton antiporter (EC 2.A.19.-.-), no gene assigned.
- Lanosterol [extracellular] → Lanosterol [cytosol]. ATP-dependent permease AUS1, no gene assigned.
- H2O [cytosol] + ATP [cytosol] + Spermidine [extracellular] → ADP [cytosol] + Phosphate [cytosol] + H+ [cytosol] + Spermidine [cytosol]. spermidine transport via ABC system (EC 3.6.3.31), no gene assigned.
- PAN [extracellular] + Na+ [extracellular] → PAN [cytosol] + Na+ [cytosol]. Pantothenate sodium symporter, no gene assigned.
- H+ [extracellular] + Folate [extracellular] → H+ [cytosol] + Folate [cytosol]. folate transport via proton simport, no gene assigned.
- Cl- [extracellular] → Cl- [cytosol]. chlorideion transport out via diffusion, no gene assigned.
- Nicotinamide ribonucleotide [extracellular] → Nicotinamide ribonucleotide [cytosol]. NMN permease, no gene assigned.
- H2O [cytosol] + ATP [cytosol] + L-Valine [extracellular] → ADP [cytosol] + Phosphate [cytosol] + H+ [cytosol] + L-Valine [cytosol]. nonpolar-amino-acid-transporting ATPase (EC 3.6.3.22), no gene assigned.
- Menaquinone 7 [extracellular] → Menaquinone 7 [cytosol]. Menaquinone transport, no gene assigned.
- NADP [extracellular] → NADP [cytosol]. NADP transporter, no gene assigned.
- H2O [cytosol] + ATP [cytosol] + L-Arginine [extracellular] → ADP [cytosol] + Phosphate [cytosol] + L-Arginine [cytosol] + H+ [cytosol]. ATP phosphohydrolase (polar-amino-acid-importing) (EC 3.6.3.21, 3.A.1.3.-), no gene assigned.
- L-Tryptophan [extracellular] + H+ [extracellular] → L-Tryptophan [cytosol] + H+ [cytosol]. L-tryptophan transport in via proton symport (EC 2.A.3.1.-), no gene assigned.
- H2O [cytosol] + ATP [cytosol] + L-Isoleucine [extracellular] → ADP [cytosol] + Phosphate [cytosol] + H+ [cytosol] + L-Isoleucine [cytosol]. nonpolar-amino-acid-transporting ATPase (EC 3.6.3.22), no gene assigned.
- H2O [cytosol] + ATP [cytosol] + Heme [extracellular] → ADP [cytosol] + Phosphate [cytosol] + Heme [cytosol] + H+ [cytosol]. Heme transport via ABC system, no gene assigned.
- H2O [cytosol] + ATP [cytosol] + Cu2+ [extracellular] → ADP [cytosol] + Phosphate [cytosol] + Cu2+ [cytosol] + H+ [cytosol]. Copper transport via ABC system, encoded by 1256217_._3_._peg_._1361 or 1256217_._3_._peg_._1362 or 1256217_._3_._peg_._1363 or 1256217_._3_._peg_._1538 or 1256217_._3_._peg_._2052.
- H2O [cytosol] + ATP [cytosol] + Cu2+ [cytosol] → ADP [cytosol] + Phosphate [cytosol] + Cu2+ [extracellular] + H+ [cytosol]. Copper-transporting ATPase (EC 3.6.3.-, 3.6.3.4, 3.A.3.-.-), encoded by 1256217_._3_._peg_._1361 or 1256217_._3_._peg_._1362 or 1256217_._3_._peg_._1363 or 1256217_._3_._peg_._1538 or 1256217_._3_._peg_._2052.
- H2O [cytosol] + ATP [cytosol] + Mg [extracellular] → ADP [cytosol] + Phosphate [cytosol] + H+ [cytosol] + Mg [cytosol]. Mg2+-importing ATPase (EC 3.6.3.2, 7.2.2.m), no gene assigned.
- Mg [cytosol] ⇌ Mg [extracellular]. magnesium transport in/out via permease (no H+) (EC 1.A.35.-.-), encoded by 1256217_._3_._peg_._1575 or 1256217_._3_._peg_._1723 or 1256217_._3_._peg_._1724 or 1256217_._3_._peg_._2802.
- H2O [cytosol] + ATP [cytosol] + D-Ribose [extracellular] → ADP [cytosol] + Phosphate [cytosol] + H+ [cytosol] + D-Ribose [cytosol]. monosaccharide-transporting ATPase (EC 3.6.3.17), encoded by (1256217_._3_._peg_._2189 or 1256217_._3_._peg_._2465) and (1256217_._3_._peg_._2190 or 1256217_._3_._peg_._2466) and (1256217_._3_._peg_._2191 or 1256217_._3_._peg_._873).
- H2O [cytosol] + ATP [cytosol] + D-Ribose [cytosol] → ADP [cytosol] + Phosphate [cytosol] + H+ [cytosol] + D-Ribose [extracellular]. D-ribose transport out via ABC system (EC 3.A.1.2.-), encoded by (1256217_._3_._peg_._2189 or 1256217_._3_._peg_._2465) and (1256217_._3_._peg_._2190 or 1256217_._3_._peg_._2466) and (1256217_._3_._peg_._2191 or 1256217_._3_._peg_._873).